AGORA2 Bacillus cereus LCT BC244: Naphthalene degradation
Organism: Bacillus cereus LCT BC244
5 reactions and 6 genes.

- 4-Hydroxymethylsalicylate + 2 proton + Nicotinamide adenine dinucleotide - reduced + O2 => 4-Hydroxymethylcatechol + Carbon dioxide + Water + Nicotinamide adenine dinucleotide in the cytosol. salicylate,NADH:oxygen oxidoreductase (EC 1.14.13.1), encoded by UWI_RS0113690 or UWI_RS0120070. MetaNetX MNXR74932.
- 2 proton + m-Cresotic acid + Nicotinamide adenine dinucleotide - reduced + O2 => 4-Methylcatechol + Carbon dioxide + Water + Nicotinamide adenine dinucleotide in the cytosol. salicylate,NADH:oxygen oxidoreductase (EC 1.14.13.1), encoded by UWI_RS0120070 or UWI_RS0113690. MetaNetX MNXR60327.
- 2-Methylnaphthalene + Fumarate => Naphthyl-2-methyl-succinic acid in the cytosol. Spore photoproduct lyase (EC 4.1.99.-), encoded by WP_000802124.1 or UWI_RS0104070. MetaNetX MNXR74911.
- Naphthyl-2-methyl-succinic acid + Succinyl-CoA <=> Naphthyl-2-methyl-succinyl-CoA + Succinate in the cytosol. Acetyl-CoA:acetoacetyl-CoA transferase, alpha subunit (EC 2.8.3.8) (EC 2.8.3.-), encoded by UWI_RS0113135 and UWI_RS0113140. MetaNetX MNXR74912.
- 3-Methylsalicylate + 2 proton + Nicotinamide adenine dinucleotide - reduced + O2 => 3-Methylcatechol + Carbon dioxide + Water + Nicotinamide adenine dinucleotide in the cytosol. salicylate,NADH:oxygen oxidoreductase (EC 1.14.13.1), encoded by UWI_RS0120070 or UWI_RS0113690. MetaNetX MNXR60320.